Vitamin B6 metabolism in Flavobacterium sp.
Subsystem of Flavobacterium_sp__S21_bc17__testmultiplegenomes_RAST_fbamodel_SEED_model (TheMEMOLab/SalmonMicrobialGenomeAtlas_SMGA), a genome-scale metabolic model of Flavobacterium sp.. It holds 7 reactions and 5 genes.
The model file names no subsystems; reactions are grouped by the subsystem or pathway that their identifiers have in BiGG, VMH, KEGG or MetaCyc, so a group may be only a fragment of its pathway.

reaction | equation | compartment | EC | gene rule | PMID
rxn04070_c0: pyridoxine 5'-phosphate synthase | 1-deoxy-D-xylulose5-phosphate + 3-Amino-2-oxopropyl phosphate → 2 H2O + Phosphate + H+ + Pyridoxine phosphate | cytosol_0 | 2.6.99.2 | Flavobacterium_sp._S21_bc17__testmultiplegenomes.RAST.CDS.3236 | -
rxn00209_c0: Pyridoxine 5-phosphate:oxygen oxidoreductase (deaminating) | O2 + Pyridoxine phosphate → Pyridoxal phosphate + H2O2 | cytosol_0 | 1.4.3.5 | Flavobacterium_sp._S21_bc17__testmultiplegenomes.RAST.CDS.1692 | -
rxn00208_c0: Pyridoxamine-5'-phosphate:oxygen oxidoreductase (deaminating) | H2O + O2 + Pyridoxamine phosphate → NH3 + Pyridoxal phosphate + H2O2 | cytosol_0 | 1.4.3.5 | Flavobacterium_sp._S21_bc17__testmultiplegenomes.RAST.CDS.1692 | -
rxn03951_c0: NAD-dependent threonine 4-phosphate dehydrogenase | NAD + 4-(Phosphonooxy)-threonine ⇌ NADH + H+ + 2-Amino-3-oxo-4-phosphonooxybutyrate | cytosol_0 | 1.1.1.262 | Flavobacterium_sp._S21_bc17__testmultiplegenomes.RAST.CDS.3474 | -
rxn03446_c0: O-Phospho-4-hydroxy-L-threonine phospho-lyase (adding water) | H2O + 4-(Phosphonooxy)-threonine → Phosphate + 4-Hydroxy-L-threonine | cytosol_0 | 4.2.3.1 | Flavobacterium_sp._S21_bc17__testmultiplegenomes.RAST.CDS.2219 | -
rxn03445_c0: O-Phospho-4-hydroxy-L-threonine:2-oxoglutarate aminotransferase | 2-Oxoglutarate + 4-(Phosphonooxy)-threonine ⇌ L-Glutamate + 2-Oxo-3-hydroxy-4-phosphobutanoate | cytosol_0 | 2.6.1.52 | Flavobacterium_sp._S21_bc17__testmultiplegenomes.RAST.CDS.2647 | -
rxn00124_c0: ATP:pyridoxal 5'-phosphotransferase | Pyridoxal + ATP → H+ + ADP + Pyridoxal phosphate | cytosol_0 | 2.7.1.35 | unknown gene | -